sone (cdanielmachado/carveme): Transport, Inner Membrane (part 2 of 2)
Organism: Shewanella oneidensis MR-1
196 reactions and 93 genes.
The model file names no subsystems; reactions are grouped by the subsystem or pathway that their identifiers have in BiGG, VMH, KEGG or MetaCyc, so a group may be only a fragment of its pathway.

reaction | equation | compartment | EC | gene rule | PMID
PA141abcpp: Phosphatidate transport via ABC system (n-C14:1, periplasm) | ATP [cytosol] + H2O [cytosol] + 1,2-ditetradec-7-enoyl-sn-glycerol 3-phosphate [cytosol] → ADP [cytosol] + H+ [cytosol] + Phosphate [cytosol] + 1,2-ditetradec-7-enoyl-sn-glycerol 3-phosphate [periplasm] | several | - | SO2802 or SO3665 | -
PA160abcpp: Phosphatidate transport via ABC system (n-C16:0, periplasm) | ATP [cytosol] + H2O [cytosol] + 1,2-dihexadecanoyl-sn-glycerol 3-phosphate [cytosol] → ADP [cytosol] + H+ [cytosol] + Phosphate [cytosol] + 1,2-dihexadecanoyl-sn-glycerol 3-phosphate [periplasm] | several | - | SO2802 or SO3665 | -
PA161abcpp: Phosphatidate transport via ABC system (n-C16:1, periplasm) | ATP [cytosol] + H2O [cytosol] + 1,2-dihexadec-9-enoyl-sn-glycerol 3-phosphate [cytosol] → ADP [cytosol] + H+ [cytosol] + Phosphate [cytosol] + 1,2-dihexadec-9-enoyl-sn-glycerol 3-phosphate [periplasm] | several | - | SO2802 or SO3665 | -
PA180abcpp: Phosphatidate transport via ABC system (n-C18:0, periplasm) | ATP [cytosol] + H2O [cytosol] + 1,2-dioctadecanoyl-sn-glycerol 3-phosphate [cytosol] → ADP [cytosol] + H+ [cytosol] + Phosphate [cytosol] + 1,2-dioctadecanoyl-sn-glycerol 3-phosphate [periplasm] | several | - | SO2802 or SO3665 | -
PA181abcpp: Phosphatidate transport via ABC system (n-C18:1, periplasm) | ATP [cytosol] + H2O [cytosol] + 1,2-dioctadec-11-enoyl-sn-glycerol 3-phosphate [cytosol] → ADP [cytosol] + H+ [cytosol] + Phosphate [cytosol] + 1,2-dioctadec-11-enoyl-sn-glycerol 3-phosphate [periplasm] | several | - | SO2802 or SO3665 | -
PACt3: Phenylacetic acid transport via sodium symport MSF | Sodium [periplasm] + Phenylacetic acid [periplasm] ⇌ Sodium [cytosol] + Phenylacetic acid [cytosol] | several | - | - | -
PE120abcpp: Phosphatidylethanolamine transport via ABC system (n-C12:0, periplasm) | ATP [cytosol] + H2O [cytosol] + Phosphatidylethanolamine (didodecanoyl, n-C12:0) [cytosol] → ADP [cytosol] + H+ [cytosol] + Phosphate [cytosol] + Phosphatidylethanolamine (didodecanoyl, n-C12:0) [periplasm] | several | - | SO2802 or SO3665 or SO4318 | -
PE140abcpp: Phosphatidylethanolamine transport via ABC system (n-C14:0, periplasm) | ATP [cytosol] + H2O [cytosol] + Phosphatidylethanolamine (ditetradecanoyl, n-C14:0) [cytosol] → ADP [cytosol] + H+ [cytosol] + Phosphate [cytosol] + Phosphatidylethanolamine (ditetradecanoyl, n-C14:0) [periplasm] | several | - | SO2802 or SO3665 | -
PE141abcpp: Phosphatidylethanolamine transport via ABC system (n-C14:1, periplasm) | ATP [cytosol] + H2O [cytosol] + Phosphatidylethanolamine (ditetradec-7-enoyl, n-C14:1) [cytosol] → ADP [cytosol] + H+ [cytosol] + Phosphate [cytosol] + Phosphatidylethanolamine (ditetradec-7-enoyl, n-C14:1) [periplasm] | several | - | SO2802 or SO3665 | -
PE160abcpp: Phosphatidylethanolamine transport via ABC system (n-C16:0, periplasm) | ATP [cytosol] + H2O [cytosol] + Phosphatidylethanolamine (dihexadecanoyl, n-C16:0) [cytosol] → ADP [cytosol] + H+ [cytosol] + Phosphate [cytosol] + Phosphatidylethanolamine (dihexadecanoyl, n-C16:0) [periplasm] | several | - | SO2802 or SO3665 or SO4318 | -
PE161abcpp: Phosphatidylethanolamine transport via ABC system (n-C16:1, periplasm) | ATP [cytosol] + H2O [cytosol] + Phosphatidylethanolamine (dihexadec-9enoyl, n-C16:1) [cytosol] → ADP [cytosol] + H+ [cytosol] + Phosphate [cytosol] + Phosphatidylethanolamine (dihexadec-9enoyl, n-C16:1) [periplasm] | several | - | SO2802 or SO3665 or SO4318 | -
PE180abcpp: Phosphatidylethanolamine transport via ABC system (n-C18:0, periplasm) | ATP [cytosol] + H2O [cytosol] + Phosphatidylethanolamine (dioctadecanoyl, n-C18:0) [cytosol] → ADP [cytosol] + H+ [cytosol] + Phosphate [cytosol] + Phosphatidylethanolamine (dioctadecanoyl, n-C18:0) [periplasm] | several | - | SO2802 or SO3665 or SO4318 | -
PE181abcpp: Phosphatidylethanolamine transport via ABC system (n-C18:1, periplasm) | ATP [cytosol] + H2O [cytosol] + Phosphatidylethanolamine (dioctadec-11-enoyl, n-C18:1) [cytosol] → ADP [cytosol] + H+ [cytosol] + Phosphate [cytosol] + Phosphatidylethanolamine (dioctadec-11-enoyl, n-C18:1) [periplasm] | several | - | SO2802 or SO3665 or SO4318 | -
PG120abcpp: Phosphatidylglycerol transport via ABC system (n-C12:0, periplasm) | ATP [cytosol] + H2O [cytosol] + Phosphatidylglycerol (didodecanoyl, n-C12:0) [cytosol] → ADP [cytosol] + H+ [cytosol] + Phosphate [cytosol] + Phosphatidylglycerol (didodecanoyl, n-C12:0) [periplasm] | several | - | SO2802 or SO3665 | -
PG140abcpp: Phosphatidylglycerol transport via ABC system (n-C14:0, periplasm) | ATP [cytosol] + H2O [cytosol] + Phosphatidylglycerol (ditetradecanoyl, n-C14:0) [cytosol] → ADP [cytosol] + H+ [cytosol] + Phosphate [cytosol] + Phosphatidylglycerol (ditetradecanoyl, n-C14:0) [periplasm] | several | - | SO2802 or SO3665 | -
PG141abcpp: Phosphatidylglycerol transport via ABC system (n-C14:1, periplasm) | ATP [cytosol] + H2O [cytosol] + Phosphatidylglycerol (ditetradec-7-enoyl, n-C14:1) [cytosol] → ADP [cytosol] + H+ [cytosol] + Phosphate [cytosol] + Phosphatidylglycerol (ditetradec-7-enoyl, n-C14:1) [periplasm] | several | - | SO2802 or SO3665 | -
PG160abcpp: Phosphatidylglycerol transport via ABC system (n-C16:0, periplasm) | ATP [cytosol] + H2O [cytosol] + Phosphatidylglycerol (dihexadecanoyl, n-C16:0) [cytosol] → ADP [cytosol] + H+ [cytosol] + Phosphate [cytosol] + Phosphatidylglycerol (dihexadecanoyl, n-C16:0) [periplasm] | several | - | SO2802 or SO3665 | -
PG161abcpp: Phosphatidylglycerol transport via ABC system (n-C16:1, periplasm) | ATP [cytosol] + H2O [cytosol] + Phosphatidylglycerol (dihexadec-9-enoyl, n-C16:1) [cytosol] → ADP [cytosol] + H+ [cytosol] + Phosphate [cytosol] + Phosphatidylglycerol (dihexadec-9-enoyl, n-C16:1) [periplasm] | several | - | SO2802 or SO3665 | -
PG180abcpp: Phosphatidylglycerol transport via ABC system (n-C18:0, periplasm) | ATP [cytosol] + H2O [cytosol] + Phosphatidylglycerol (dioctadecanoyl, n-C18:0) [cytosol] → ADP [cytosol] + H+ [cytosol] + Phosphate [cytosol] + Phosphatidylglycerol (dioctadecanoyl, n-C18:0) [periplasm] | several | - | SO2802 or SO3665 | -
PG181abcpp: Phosphatidylglycerol transport via ABC system (n-C18:1, periplasm) | ATP [cytosol] + H2O [cytosol] + Phosphatidylglycerol (dioctadec-11-enoyl, n-C18:1) [cytosol] → ADP [cytosol] + H+ [cytosol] + Phosphate [cytosol] + Phosphatidylglycerol (dioctadec-11-enoyl, n-C18:1) [periplasm] | several | - | SO2802 or SO3665 | -
PGP120abcpp: Phosphatidylglycerophosphate transport via ABC system (n-C12:0, periplasm) | ATP [cytosol] + H2O [cytosol] + Phosphatidylglycerophosphate (didodecanoyl, n-C12:0) [cytosol] → ADP [cytosol] + H+ [cytosol] + Phosphate [cytosol] + Phosphatidylglycerophosphate (didodecanoyl, n-C12:0) [periplasm] | several | - | SO2802 or SO3665 or SO4318 | -
PGP140abcpp: Phosphatidylglycerophosphate transport via ABC system (n-C14:0, periplasm) | ATP [cytosol] + H2O [cytosol] + Phosphatidylglycerophosphate (ditetradecanoyl, n-C14:0) [cytosol] → ADP [cytosol] + H+ [cytosol] + Phosphate [cytosol] + Phosphatidylglycerophosphate (ditetradecanoyl, n-C14:0) [periplasm] | several | - | SO2802 or SO3665 | -
PGP141abcpp: Phosphatidylglycerophosphate transport via ABC system (n-C14:1, periplasm) | ATP [cytosol] + H2O [cytosol] + Phosphatidylglycerophosphate (ditetradec-7-enoyl, n-C14:1) [cytosol] → ADP [cytosol] + H+ [cytosol] + Phosphate [cytosol] + Phosphatidylglycerophosphate (ditetradec-7-enoyl, n-C14:1) [periplasm] | several | - | SO2802 or SO3665 | -
PGP160abcpp: Phosphatidylglycerophosphate transport via ABC system (n-C16:0, periplasm) | ATP [cytosol] + H2O [cytosol] + Phosphatidylglycerophosphate (dihexadecanoyl, n-C16:0) [cytosol] → ADP [cytosol] + H+ [cytosol] + Phosphate [cytosol] + Phosphatidylglycerophosphate (dihexadecanoyl, n-C16:0) [periplasm] | several | - | SO2802 or SO3665 or SO4318 | -
PGP161abcpp: Phosphatidylglycerophosphate transport via ABC system (n-C16:1, periplasm) | ATP [cytosol] + H2O [cytosol] + Phosphatidylglycerophosphate (dihexadec-9-enoyl, n-C16:1) [cytosol] → ADP [cytosol] + H+ [cytosol] + Phosphate [cytosol] + Phosphatidylglycerophosphate (dihexadec-9-enoyl, n-C16:1) [periplasm] | several | - | SO2802 or SO3665 or SO4318 | -
PGP180abcpp: Phosphatidylglycerophosphate transport via ABC system (n-C18:0, periplasm) | ATP [cytosol] + H2O [cytosol] + Phosphatidylglycerophosphate (dioctadecanoyl, n-C18:0) [cytosol] → ADP [cytosol] + H+ [cytosol] + Phosphate [cytosol] + Phosphatidylglycerophosphate (dioctadecanoyl, n-C18:0) [periplasm] | several | - | SO2802 or SO3665 or SO4318 | -
PGP181abcpp: Phosphatidylglycerophosphate transport via ABC system (n-C18:1, periplasm) | ATP [cytosol] + H2O [cytosol] + Phosphatidylglycerophosphate (dioctadec-11-enoyl, n-C18:1) [cytosol] → ADP [cytosol] + H+ [cytosol] + Phosphate [cytosol] + Phosphatidylglycerophosphate (dioctadec-11-enoyl, n-C18:1) [periplasm] | several | - | SO2802 or SO3665 or SO4318 | -
PHEMEabcpp: Protoheme transport via ABC system (periplasm) | ATP [cytosol] + H2O [cytosol] + Protoheme [cytosol] → ADP [cytosol] + H+ [cytosol] + Phosphate [cytosol] + Protoheme [periplasm] | several | 3.6.3.41 | SO0261 or (SO0261 and SO0263) or (SO0259 and SO0260 and SO0263) or (SO0259 and SO0261 and SO0263) or (SO0261 and SO0262 and SO0263) or (SO3111 and SO3112 and SO3113) or (SO0259 and SO0260 and SO0261 and SO0263) | -
PPALtpp: Propanal transport via channel (periplasm) | Propanal [cytosol] ⇌ Propanal [periplasm] | several | - | - | -
PPAt2pp: H+/Propionate symporter (periplasm) | H+ [periplasm] + Propionate (n-C3:0) [periplasm] → H+ [cytosol] + Propionate (n-C3:0) [cytosol] | several | - | SO2857 | -
PPAt4pp: Na+/Propionate symporter (periplasm) | Sodium [periplasm] + Propionate (n-C3:0) [periplasm] → Sodium [cytosol] + Propionate (n-C3:0) [cytosol] | several | - | SO2857 | -
PPPNt2rpp: 3-phenylpropionate transport via proton symport, reversible (periplasm) | H+ [periplasm] + Phenylpropanoate [periplasm] ⇌ H+ [cytosol] + Phenylpropanoate [cytosol] | several | - | SO3078 | -
PROabcpp: L-proline transport via ABC system (periplasm) | ATP [cytosol] + H2O [cytosol] + L-Proline [periplasm] → ADP [cytosol] + H+ [cytosol] + Phosphate [cytosol] + L-Proline [cytosol] | several | - | SO1706 or SO1865 or SO2258 or SO3954 | -
PROGLYabcpp: L-Prolinylglycine (Pro-Gly) transport via ABC system (periplasm) | ATP [cytosol] + H2O [cytosol] + L-Prolinylglycine [periplasm] → ADP [cytosol] + H+ [cytosol] + Phosphate [cytosol] + L-Prolinylglycine [cytosol] | several | - | (SO1801 and SO1804 and SO1805) or (SO1801 and SO1803 and SO1804 and SO1805) | -
PTRCabcpp: Putrescine transport via ABC system (periplasm) | ATP [cytosol] + H2O [cytosol] + Putrescine [periplasm] → ADP [cytosol] + H+ [cytosol] + Phosphate [cytosol] + Putrescine [cytosol] | several | 3.6.3.31 | SO1865 or (SO1272 and SO1273) or (SO1272 and SO1273 and SO1865) or (SO1272 and SO1273 and SO3472) or (SO1272 and SO1273 and SO3954) or (SO1272 and SO1273 and SO4446) or (SO1270 and SO1271 and SO1272 and SO1273) or (SO1271 and SO1272 and SO1273 and SO3497) | -
PTRCORNt7pp: Putrescine/ornithine antiporter (periplasm) | Ornithine [cytosol] + Putrescine [periplasm] ⇌ Putrescine [cytosol] + Ornithine [periplasm] | several | - | SO0313 | -
ORNabcpp: Ornithine transport via ABC system (periplasm) | ATP [cytosol] + H2O [cytosol] + Ornithine [periplasm] → ADP [cytosol] + H+ [cytosol] + Ornithine [cytosol] + Phosphate [cytosol] | several | 3.6.3.21 | SO1690 | -
PTRCt2pp: Putrescine transport in via proton symport | H+ [periplasm] + Putrescine [periplasm] → H+ [cytosol] + Putrescine [cytosol] | several | - | SO0313 or SO4081 | -
PYRt4pp: Pyruvate transport via sodium symport | Sodium [periplasm] + Pyruvate [periplasm] → Sodium [cytosol] + Pyruvate [cytosol] | several | - | SO2857 | -
RIBabcpp: D-ribose transport via ABC system (periplasm) | ATP [cytosol] + H2O [cytosol] + D-Ribose [periplasm] → ADP [cytosol] + H+ [cytosol] + Phosphate [cytosol] + D-Ribose [cytosol] | several | 3.6.3.17 | SO1853 or SO2244 or SO2525 or SO3472 | -
SALCHS4abcpp: Salmochelin S4 transport via ABC system periplasm | ATP [cytosol] + H2O [cytosol] + Salmochelin-S4 [cytosol] → ADP [cytosol] + H+ [cytosol] + Phosphate [cytosol] + Salmochelin-S4 [periplasm] | several | - | SO4146 | -
SALCptspp: Salicin transport via PEPPyr  periplasm | Phosphoenolpyruvate [cytosol] + Salicin [periplasm] → Pyruvate [cytosol] + Salicin 6-phosphate [cytosol] | several | - | SO1607 | -
SBTptspp: D-sorbitol transport via PEP:Pyr PTS (periplasm) | Phosphoenolpyruvate [cytosol] + D-Sorbitol [periplasm] → Pyruvate [cytosol] + D-Sorbitol 6-phosphate [cytosol] | several | - | SO2237 and SO2238 | -
SERt2rpp: L-serine reversible transport via proton symport (periplasm) | H+ [periplasm] + L-Serine [periplasm] ⇌ H+ [cytosol] + L-Serine [cytosol] | several | - | SO0919 | -
SERt4pp: L-serine via sodium symport (periplasm) | Sodium [periplasm] + L-Serine [periplasm] → Sodium [cytosol] + L-Serine [cytosol] | several | - | SO3122 | -
SO3abcpp: Sulfite transport via ABC system (periplasm) | ATP [cytosol] + H2O [cytosol] + Sulfite [periplasm] → ADP [cytosol] + H+ [cytosol] + Phosphate [cytosol] + Sulfite [cytosol] | several | - | SO4652 and SO4653 and SO4654 and SO4655 | -
SUCptspp: Sucrose transport via PEP:Pyr  (periplasm) | Phosphoenolpyruvate [cytosol] + Sucrose [periplasm] → Pyruvate [cytosol] + Sucrose 6-phosphate [cytosol] | several | - | SO2236 and SO2237 and SO2238 | -
TARTRDtpp: D Tartrate facilitated transport periplasm | D-tartrate [periplasm] ⇌ D-tartrate [cytosol] | several | - | - | -
TARTt2_3pp: D-tartrate transport via proton symport (3 H) (periplasm) | 3 H+ [periplasm] + D-tartrate [periplasm] → 3 H+ [cytosol] + D-tartrate [cytosol] | several | - | SO4417 | -
TAURabcpp: Taurine transport via ABC system (periplasm) | ATP [cytosol] + H2O [cytosol] + Taurine [periplasm] → ADP [cytosol] + H+ [cytosol] + Phosphate [cytosol] + Taurine [cytosol] | several | 3.6.3.36 | - | -
TREptspp: Trehalose transport via PEP:Pyr PTS (periplasm) | Phosphoenolpyruvate [cytosol] + Trehalose [periplasm] → Pyruvate [cytosol] + Alpha,alpha'-Trehalose 6-phosphate [cytosol] | several | 2.7.1.69 | (SO2236 and SO2238) or (SO2236 and SO2237 and SO2238) | -
TRPt2rpp: L-tryptophan reversible transport via proton symport (periplasm) | H+ [periplasm] + L-Tryptophan [periplasm] ⇌ H+ [cytosol] + L-Tryptophan [cytosol] | several | - | SO4601 | -
TYRt2rpp: L-tyrosine reversible transport via proton symport (periplasm) | H+ [periplasm] + L-Tyrosine [periplasm] ⇌ H+ [cytosol] + L-Tyrosine [cytosol] | several | - | SO2065 | -
VALabcpp: L-valine transport via ABC system (periplasm) | ATP [cytosol] + H2O [cytosol] + L-Valine [periplasm] → ADP [cytosol] + H+ [cytosol] + Phosphate [cytosol] + L-Valine [cytosol] | several | - | SO1865 or SO4030 | -
VALt2rpp: L-valine reversible transport via proton symport (periplasm) | H+ [periplasm] + L-Valine [periplasm] ⇌ H+ [cytosol] + L-Valine [cytosol] | several | - | SO0949 or SO1760 | -
ZN2t4pp: Zinc transport out via antiport (periplasm) | Zinc [cytosol] + H+ [periplasm] + Potassium [periplasm] → H+ [cytosol] + Potassium [cytosol] + Zinc [periplasm] | several | - | SO4597 or (SO0520 and SO1925) | -
ARBt2rpp: L-arabinose transport via proton symport (periplasm) | L-Arabinose [periplasm] + H+ [periplasm] ⇌ L-Arabinose [cytosol] + H+ [cytosol] | several | - | - | -
ARBt3ipp: L-arabinose transport via proton antiport (periplasm) | L-Arabinose [cytosol] + H+ [periplasm] → H+ [cytosol] + L-Arabinose [periplasm] | several | - | SO3485 | -
ARGabcpp: L-arginine transport via ABC system (periplasm) | ATP [cytosol] + H2O [cytosol] + L-Arginine [periplasm] → ADP [cytosol] + L-Arginine [cytosol] + H+ [cytosol] + Phosphate [cytosol] | several | 3.6.3.21 | SO1690 or SO3802 | -
ARGt3pp: L-arginine transport out via proton antiport (cytoplasm to periplasm) | L-Arginine [cytosol] + H+ [periplasm] → H+ [cytosol] + L-Arginine [periplasm] | several | - | SO2865 | -
ASO4rt2rpp: Arsenate reversible transport via symport (periplasm) | H+ [periplasm] + Arsenate [periplasm] ⇌ Arsenate [cytosol] + H+ [cytosol] | several | - | - | -
ASO4t4pp: Arsenate transporter via sodium antiport (periplasm) | Arsenate [cytosol] + Sodium [periplasm] → Sodium [cytosol] + Arsenate [periplasm] | several | - | SO0534 | -
CYSabc2pp: L-cysteine export via ABC system (cytoplasm to periplasm) | ATP [cytosol] + L-Cysteine [cytosol] + H2O [cytosol] → ADP [cytosol] + H+ [cytosol] + Phosphate [cytosol] + L-Cysteine [periplasm] | several | 3.6.3.21 | SO3779 and SO3780 | -
CYSabcpp: L-cysteine uptake via ABC system (periplasm) | ATP [cytosol] + H2O [cytosol] + L-Cysteine [periplasm] → ADP [cytosol] + L-Cysteine [cytosol] + H+ [cytosol] + Phosphate [cytosol] | several | 3.6.3.21 | SO3802 and SO3860 | -
CYStpp: L-cysteine export via facilitated transport | L-Cysteine [cytosol] → L-Cysteine [periplasm] | several | - | SO1716 or SO4527 | -
DARBabcpp: D-arabinose transport via ABC system (periplasm) | ATP [cytosol] + H2O [cytosol] + D Arabinose [periplasm] → ADP [cytosol] + H+ [cytosol] + Phosphate [cytosol] + D Arabinose [cytosol] | several | - | SO4626 | -
DARBt3ipp: D-arabinose transport via proton antiport (periplasm) | H+ [periplasm] + D Arabinose [cytosol] → H+ [cytosol] + D Arabinose [periplasm] | several | - | SO3485 | -
DARBt2rpp: D-arabinose transport via proton symport (periplasm) | H+ [periplasm] + D Arabinose [periplasm] → H+ [cytosol] + D Arabinose [cytosol] | several | - | SO3423 | -
FE2Gabcpp: Iron (II) transport via ABC system (GTP) (periplasm) | GTP [cytosol] + H2O [cytosol] + Fe2+ [periplasm] → Fe2+ [cytosol] + GDP [cytosol] + H+ [cytosol] + Phosphate [cytosol] | several | - | SO1185 | -
FE2t4pp: Iron(II) transport out via antiport (periplasm) | Fe2+ [cytosol] + H+ [periplasm] + Potassium [periplasm] → H+ [cytosol] + Potassium [cytosol] + Fe2+ [periplasm] | several | - | SO4597 or (SO0520 and SO1925) | -
FORt2pp: Formate transport via proton symport (uptake only, periplasm) | Formate [periplasm] + H+ [periplasm] → Formate [cytosol] + H+ [cytosol] | several | - | SO2911 | -
FORtppi: Formate transport via diffusion (cytoplasm to periplasm) | Formate [cytosol] → Formate [periplasm] | several | - | SO2911 | -
OXFOt4pp: Oxalate:Formate antiporter (periplasm) | Formate [cytosol] + Oxalate [periplasm] ⇌ Oxalate [cytosol] + Formate [periplasm] | several | - | - | -
GTHRDabc2pp: Glutathione export via ABC system (cytoplasm to periplasm) | ATP [cytosol] + Reduced glutathione [cytosol] + H2O [cytosol] → ADP [cytosol] + H+ [cytosol] + Phosphate [cytosol] + Reduced glutathione [periplasm] | several | - | SO3779 and SO3780 | -
GTHRDabcpp: Reduced glutathione via ABC system (periplasm) | ATP [cytosol] + H2O [cytosol] + Reduced glutathione [periplasm] → ADP [cytosol] + Reduced glutathione [cytosol] + H+ [cytosol] + Phosphate [cytosol] | several | - | SO1853 | -
INDOLEt2pp: Indole transport via proton symport, irreversible (periplasm) | H+ [cytosol] + Indole [cytosol] → H+ [periplasm] + Indole [periplasm] | several | - | SO4693 or (SO3904 and SO4693) or (SO4692 and SO4693) or (SO3904 and SO4692 and SO4693) | -
INDOLEt2rpp: Indole transport via proton symport, reversible (periplasm) | H+ [periplasm] + Indole [periplasm] ⇌ H+ [cytosol] + Indole [cytosol] | several | - | SO4601 | -
LCTSt3ipp: Lactose transport via proton aniport (periplasm) | Lactose [cytosol] + H+ [periplasm] → H+ [cytosol] + Lactose [periplasm] | several | - | SO3485 | -
LCTStpp: Lactose transport via proton symport (periplasm) | H+ [periplasm] + Lactose [periplasm] ⇌ H+ [cytosol] + Lactose [cytosol] | several | - | - | -
LYSabcpp: L-lysine transport via ABC system (periplasm) | ATP [cytosol] + H2O [cytosol] + L-Lysine [periplasm] → ADP [cytosol] + H+ [cytosol] + L-Lysine [cytosol] + Phosphate [cytosol] | several | 3.6.3.21 | SO1690 | -
LYSt3pp: L-lysine transport out via proton antiport (cytoplasm to periplasm) | L-Lysine [cytosol] + H+ [periplasm] → H+ [cytosol] + L-Lysine [periplasm] | several | - | SO2865 | -
MELIBt2pp: Melibiose transport in via symport (periplasm) | H+ [periplasm] + Melibiose [periplasm] → H+ [cytosol] + Melibiose [cytosol] | several | - | - | -
MELIBt3ipp: Melibiose transport in via antiport (periplasm) | Melibiose [cytosol] + H+ [periplasm] → H+ [cytosol] + Melibiose [periplasm] | several | - | SO3485 | -
SPMDabcpp: Spermidine transport via ABC system (periplasm) | ATP [cytosol] + H2O [cytosol] + Spermidine [periplasm] → ADP [cytosol] + H+ [cytosol] + Phosphate [cytosol] + Spermidine [cytosol] | several | 3.6.3.31 | SO1865 | -
SPMDt3pp: Spermidine transport out via proton antiport (periplasm) | Spermidine [cytosol] + H+ [periplasm] → H+ [cytosol] + Spermidine [periplasm] | several | - | SO1901 and SOA0159 | -
THRabcpp: L-threonine transport via ABC system (periplasm) | ATP [cytosol] + H2O [cytosol] + L-Threonine [periplasm] → ADP [cytosol] + H+ [cytosol] + Phosphate [cytosol] + L-Threonine [cytosol] | several | - | SO1865 or SO4030 | -
THRt2pp: L-threonine efflux transport via proton antiport (periplasm) | L-Threonine [cytosol] + H+ [periplasm] → H+ [cytosol] + L-Threonine [periplasm] | several | - | SO0765 or SO1692 | -
THRt4pp: L-threonine  via sodium symport (periplasm) | Sodium [periplasm] + L-Threonine [periplasm] → Sodium [cytosol] + L-Threonine [cytosol] | several | - | SO3122 | -